One subsystem of SRR9206191.asm1 (Gibbons-Lab/2021_microbiome_course_data), a genome-scale metabolic model of an organism or community that the file does not name: 89 reactions and 5 genes.
The model file names no subsystems; reactions are grouped by the subsystem or pathway that their identifiers have in BiGG, VMH, KEGG or MetaCyc, so a group may be only a fragment of its pathway.

1. 23cAMP transport via diffusion (extracellular to periplasm)
   2',3'-Cyclic AMP [extracellular space] ⇌ 2',3'-Cyclic AMP [periplasm]

2. 23cCMP transport via diffusion (extracellular to periplasm)
   2',3'-Cyclic CMP [extracellular space] ⇌ 2',3'-Cyclic CMP [periplasm]

3. 23cGMP transport via diffusion (extracellular to periplasm)
   2',3'-Cyclic GMP [extracellular space] ⇌ 2',3'-Cyclic GMP [periplasm]

4. 23cUMP transport via diffusion (extracellular to periplasm)
   2',3'-Cyclic UMP [extracellular space] ⇌ 2',3'-Cyclic UMP [periplasm]

5. LalaDgluMdap (tripeptide) transport via diffusion (extracellular to periplasm)
   L-alanine-D-glutamate-meso-2,6-diaminoheptanedioate [extracellular space] ⇌ L-alanine-D-glutamate-meso-2,6-diaminoheptanedioate [periplasm]

6. LalaDgluMdapDala (pentapeptide) transport via diffusion (extracellular to periplasm)
   L-alanine-D-glutamate-meso-2,6-diaminoheptanedioate-D-alanine [extracellular space] ⇌ L-alanine-D-glutamate-meso-2,6-diaminoheptanedioate-D-alanine [periplasm]

7. Adenine transport via diffusion (extracellular to periplasm)
   Adenine [extracellular space] ⇌ Adenine [periplasm]

8. L-alanine transport via diffusion (extracellular to periplasm)
   L-Alanine [extracellular space] ⇌ L-Alanine [periplasm]

9. Allose transport via diffusion (extracellular to periplasm)
   D-Allose [extracellular space] ⇌ D-Allose [periplasm]

10. GlcNAc-anhMurNAc transport via diffusion (extracellular to periplasm)
   N-Acetyl-D-glucosamine(anhydrous)N-Acetylmuramic acid [extracellular space] ⇌ N-Acetyl-D-glucosamine(anhydrous)N-Acetylmuramic acid [periplasm]

11. L-arginine transport via diffusion (extracellular to periplasm)
   L-Arginine [extracellular space] ⇌ L-Arginine [periplasm]

12. L-asparagine transport via diffusion (extracellular to periplasm)
   L-Asparagine [extracellular space] ⇌ L-Asparagine [periplasm]

13. Arsenite transport via diffusion (extracellular to periplasm)
   Arsenite [extracellular space] ⇌ Arsenite [periplasm]

14. Cadmium (Cd+2) transport via diffusion (extracellular to periplasm)
   Cadmium [extracellular space] ⇌ Cadmium [periplasm]

15. Choline transport via diffusion (extracellular to periplasm)
   Choline [extracellular space] ⇌ Choline [periplasm]

16. Cellobiose transport transport via diffusion extracellular to periplasm
   Cellobiose [extracellular space] ⇌ Cellobiose [periplasm]

17. Chloramphenicol transport via diffusion (extracellular to periplasm)
   Chloramphenicol [extracellular space] ⇌ Chloramphenicol [periplasm]

18. CO2 transport via diffusion (extracellular to periplasm)
   CO2 [extracellular space] ⇌ CO2 [periplasm]
   Genes: none (spontaneous)

19. L-carnitine transport via diffusion (extracellular to periplasm)
   L-Carnitine [extracellular space] ⇌ L-Carnitine [periplasm]

20. DAMP transport via diffusion (extracellular to periplasm)
   DAMP [extracellular space] ⇌ DAMP [periplasm]

21. D-arabinose transport via diffusion (extracellular to periplasm)
   D Arabinose [extracellular space] ⇌ D Arabinose [periplasm]

22. Decanoate transport via diffusion (extracellular to periplasm)
   Decanoate (n-C10:0) [extracellular space] ⇌ Decanoate (n-C10:0) [periplasm]

23. DCMP transport via diffusion (extracellular to periplasm)
   DCMP [extracellular space] ⇌ DCMP [periplasm]

24. DGMP transport via diffusion (extracellular to periplasm)
   DGMP [extracellular space] ⇌ DGMP [periplasm]

25. DIMP transport via diffusion (extracellular to periplasm)
   DIMP C10H12N4O7P [extracellular space] ⇌ DIMP C10H12N4O7P [periplasm]

26. Doxorubicin transport via diffusion (extracellular to periplasm)
   Doxorubicin [extracellular space] ⇌ Doxorubicin [periplasm]

27. Deoxyribose transport via diffusion extracellular to periplasm
   Deoxyribose [extracellular space] ⇌ Deoxyribose [periplasm]

28. DTMP transport via diffusion (extracellular to periplasm)
   DTMP [extracellular space] ⇌ DTMP [periplasm]

29. DUMP transport via diffusion (extracellular to periplasm)
   DUMP [extracellular space] ⇌ DUMP [periplasm]

30. D-lactate transport via diffusion (extracellular to periplasm)
   D-Lactate [extracellular space] ⇌ D-Lactate [periplasm]

31. Iron (II) transport via diffusion (extracellular to periplasm)
   Fe2+ [extracellular space] ⇌ Fe2+ [periplasm]
   Genes: k141_27_199

32. D-fructose transport via diffusion (extracellular to periplasm)
   D-Fructose [extracellular space] ⇌ D-Fructose [periplasm]

33. L-fucose transport via diffusion (extracellular to periplasm)
   L-Fucose [extracellular space] ⇌ L-Fucose [periplasm]

34. Fusidic acid transport via diffusion (extracellular to periplasm)
   Fusidic acid [extracellular space] ⇌ Fusidic acid [periplasm]

35. Glycerophoglycerol transport via diffusion (extracellular to periplasm)
   Glycerophosphoglycerol [extracellular space] ⇌ Glycerophosphoglycerol [periplasm]

36. Beta D-galactose transport via diffusion (extracellular to periplasm)
   Beta D-Galactose [extracellular space] ⇌ Beta D-Galactose [periplasm]

37. D-galactarte transport via diffusion (extracellular to periplasm)
   D-Galactarate [extracellular space] ⇌ D-Galactarate [periplasm]

38. D-glucuronat transport via diffusion (extracellular to periplasm)
   D-Glucuronate [extracellular space] ⇌ D-Glucuronate [periplasm]

39. L-glutamine transport via diffusion (extracellular to periplasm)
   L-Glutamine [extracellular space] ⇌ L-Glutamine [periplasm]

40. L-glutamate transport via diffusion (extracellular to periplasm)
   L-Glutamate [extracellular space] ⇌ L-Glutamate [periplasm]

41. Glycine betaine transport via diffusion (extracellular to periplasm)
   Glycine betaine [extracellular space] ⇌ Glycine betaine [periplasm]

42. Glycolate transport via diffusion (extracellular to periplasm)
   Glycolate [extracellular space] ⇌ Glycolate [periplasm]

43. Hydrogen peroxide transport via diffusion (external)
   Hydrogen peroxide [extracellular space] ⇌ Hydrogen peroxide [periplasm]
   Genes: none (spontaneous)

44. H2O transport via diffusion (extracellular to periplasm)
   H2O [extracellular space] ⇌ H2O [periplasm]
   Genes: none (spontaneous)

45. H2s transport via diffusion (extracellular to periplasm)
   Hydrogen sulfide [extracellular space] ⇌ Hydrogen sulfide [periplasm]

46. Hydrogen transport via diffusion (extracellular to periplasm)
   Hydrogen [extracellular space] ⇌ Hydrogen [periplasm]
   Genes: k141_93_140 and k141_93_142

47. L-histidine transport via diffusion (extracellular to periplasm)
   L-Histidine [extracellular space] ⇌ L-Histidine [periplasm]

48. Hexanoate transport via diffusion (extracellular to periplasm)
   Hexanoate (n-C6:0) [extracellular space] ⇌ Hexanoate (n-C6:0) [periplasm]

49. L-isoleucine transport via diffusion (extracellular to periplasm)
   L-Isoleucine [extracellular space] ⇌ L-Isoleucine [periplasm]

50. IMP transport via diffusion (extracellular to periplasm)
   IMP [extracellular space] ⇌ IMP [periplasm]

51. Indole transport via diffusion (extracellular to periplasm)
   Indole [extracellular space] ⇌ Indole [periplasm]

52. L-alanyl-D-glutamate transport via diffusion (extracellular to periplasm)
   L-alanine-D-glutamate [extracellular space] ⇌ L-alanine-D-glutamate [periplasm]

53. L-alanyl-L-glutamate transport via diffusion (extracellular to periplasm)
   L-alanine-L-glutamate [extracellular space] ⇌ L-alanine-L-glutamate [periplasm]

54. L-leucine transport via diffusion (extracellular to periplasm)
   L-Leucine [extracellular space] ⇌ L-Leucine [periplasm]

55. L-Lyxose transport via diffusion (extracellular to periplasm)
   L-Lyxose [extracellular space] ⇌ L-Lyxose [periplasm]

56. L-lactate transport via diffusion (extracellular to periplasm)
   L-Lactate [extracellular space] ⇌ L-Lactate [periplasm]

57. D-mannose transport via diffusion (extracellular to periplasm)
   D-Mannose [extracellular space] ⇌ D-Mannose [periplasm]

58. Methanol transport via diffusion (extracellular to periplasm)
   Methanol [extracellular space] ⇌ Methanol [periplasm]
   Genes: none (spontaneous)

59. L-methionine transport via diffusion (extracellular to periplasm)
   L-Methionine [extracellular space] ⇌ L-Methionine [periplasm]

60. Magnesium (Mg+2) transport via diffusion (extracellular to periplasm)
   Magnesium [extracellular space] ⇌ Magnesium [periplasm]
   Genes: k141_20_19

61. Ammonia transport via diffusion (extracellular to periplasm)
   Ammonium [extracellular space] ⇌ Ammonium [periplasm]
   Genes: none (spontaneous)

62. Nitrite transport via diffusion (extracellular to periplasm)
   Nitrite [extracellular space] ⇌ Nitrite [periplasm]

63. Nitrate transport via diffusion (extracellular to periplasm)
   Nitrate [extracellular space] ⇌ Nitrate [periplasm]

64. Oxygen transport via diffusion (extracellular to periplasm)
   O2 [extracellular space] ⇌ O2 [periplasm]
   Genes: none (spontaneous)

65. Octanoate transport via diffusion (extracellular to periplasm)
   Octanoate (n-C8:0) [extracellular space] ⇌ Octanoate (n-C8:0) [periplasm]

66. Ornithine transport via diffusion (extracellular to periplasm)
   Ornithine [extracellular space] ⇌ Ornithine [periplasm]

67. Phenethylacetaldehyde transport via diffusion (extracellular to periplasm)
   Phenylacetaldehyde [extracellular space] ⇌ Phenylacetaldehyde [periplasm]

68. Phenethylamine transport via diffusion (extracellular to periplasm)
   Phenethylamine [extracellular space] ⇌ Phenethylamine [periplasm]

69. L-Prolinylglycine transport via diffusion (extracellular to periplasm)
   L-Prolinylglycine [extracellular space] ⇌ L-Prolinylglycine [periplasm]

70. L-proline transport via diffusion (extracellular to periplasm)
   L-Proline [extracellular space] ⇌ L-Proline [periplasm]

71. Ribose transport via diffusion (extracellular to periplasm)
   D-Ribose [extracellular space] ⇌ D-Ribose [periplasm]

72. L-rhamnose transport via diffusion (extracellular to periplasm)
   L-Rhamnose [extracellular space] ⇌ L-Rhamnose [periplasm]

73. Selenate transport via diffusion (extracellular to periplasm)
   Selenate [extracellular space] ⇌ Selenate [periplasm]

74. L-serine transport via diffusion (extracellular to periplasm)
   L-Serine [extracellular space] ⇌ L-Serine [periplasm]

75. Selenite transport via diffusion (extracellular to periplasm)
   Selenite [extracellular space] ⇌ Selenite [periplasm]

76. Sulfite transport via diffusion (extracellular to periplasm)
   Sulfite [extracellular space] ⇌ Sulfite [periplasm]

77. Sulfate transport via diffusion (extracellular to periplasm)
   Sulfate [extracellular space] ⇌ Sulfate [periplasm]
   Genes: k141_75_67

78. Sucrose transport transport via diffusion (extracellular to periplasm)
   Sucrose [extracellular space] ⇌ Sucrose [periplasm]

79. Tetrathionate transport via diffusion extracellular to periplasm
   Tetrathionate [extracellular space] ⇌ Tetrathionate [periplasm]

80. L-threonine transport via diffusion (extracellular to periplasm)
   L-Threonine [extracellular space] ⇌ L-Threonine [periplasm]

81. Trehalose transport via diffusion (extracellular to periplasm)
   Trehalose [extracellular space] ⇌ Trehalose [periplasm]

82. Tetracycline transport via diffusion (extracellular to periplasm)
   Tetracycline [extracellular space] ⇌ Tetracycline [periplasm]

83. UDP-N-acetyl-D-glucosamine transport via diffusion (extracellular to periplasm)
   UDP-N-acetyl-D-glucosamine [extracellular space] ⇌ UDP-N-acetyl-D-glucosamine [periplasm]

84. Uric acid transport
   Urate [extracellular space] ⇌ Urate [periplasm]

85. Uracil transport via diffusion (extracellular to periplasm)
   Uracil [extracellular space] ⇌ Uracil [periplasm]

86. L-valine transport via diffusion (extracellular to periplasm)
   L-Valine [extracellular space] ⇌ L-Valine [periplasm]

87. Xanthine transport via diffusion (extracellular to periplasm)
   Xanthine [extracellular space] ⇌ Xanthine [periplasm]

88. XMP transport via diffusion (extracellular to periplasm)
   Xanthosine 5'-phosphate [extracellular space] ⇌ Xanthosine 5'-phosphate [periplasm]

89. D-xylose transport via diffusion (extracellular to periplasm)
   D-Xylose [extracellular space] ⇌ D-Xylose [periplasm]

Genes: k141_27_199, k141_93_140, k141_93_142, k141_20_19, k141_75_67

Subsystem: Transport, Outer Membrane Porin